Biosynthesis of secondary metabolites - Enterobacter sp. HK169 (part 2 of 2)
KEGG pathway enhk01110
Organism: Enterobacter sp. HK169 (Prokaryotes > Bacteria > Enterobacteria > Enterobacter)
Projected from a reference pathway through KEGG orthologs, so not all of it need apply to this organism.
Only part of this genome's gene assignments is listed here.

## Further reactions
* trans,trans-Farnesyl diphosphate <=> di-trans,poly-cis-Undecaprenyl diphosphate. trans,trans-Farnesyl diphosphate + 8 Isopentenyl diphosphate <=> di-trans,poly-cis-Undecaprenyl diphosphate + 8 Diphosphate (R06447, EC 2.5.1.31). Catalysed by undecaprenyl diphosphate synthase: ispU (EnteroDNA1_03567).
* trans,trans-Farnesyl diphosphate <=> all-trans-Octaprenyl diphosphate. trans,trans-Farnesyl diphosphate + 5 Isopentenyl diphosphate <=> all-trans-Octaprenyl diphosphate + 5 Diphosphate (R09248, EC 2.5.1.90). Catalysed by octaprenyl-diphosphate synthase: ispB (EnteroDNA1_02267).
* Acetyl-CoA <=> Malonyl-CoA. ATP + Acetyl-CoA + HCO3- <=> ADP + Orthophosphate + Malonyl-CoA (R00742, EC 6.4.1.2). Catalysed by acetyl-CoA carboxylase, biotin carboxylase subunit: accC (EnteroDNA1_02333); acetyl-CoA carboxylase carboxyl transferase subunit beta: accD (EnteroDNA1_01502); acetyl-CoA carboxylase biotin carboxyl carrier protein: accB (EnteroDNA1_02332).
* Acetate <=> Acetyl-CoA. ATP + Acetate + CoA <=> AMP + Diphosphate + Acetyl-CoA (R00235, EC 6.2.1.1). Catalysed by acetyl-CoA synthetase: acs (EnteroDNA1_03102).
* cis-beta-D-Glucosyl-2-hydroxycinnamate <=> cis-2-Hydroxycinnamate. cis-beta-D-Glucosyl-2-hydroxycinnamate + H2O <=> cis-2-Hydroxycinnamate + D-Glucose (R04998, EC 3.2.1.21). Catalysed by beta-glucosidase: bglX_2 (EnteroDNA1_01363).
* Acetaldehyde <=> Acetate. Acetaldehyde + NADP+ + H2O <=> Acetate + NADPH + H+ (R00711, EC 1.2.1.-). Catalysed by aldehyde dehydrogenase: aldB (EnteroDNA1_02926).
* Malonyl-CoA <=> Dodecanoyl-[acyl-carrier protein]. Malonyl-CoA + Acetyl-CoA <=> Dodecanoyl-[acyl-carrier protein] (R11671). Catalysed by enoyl-[acyl-carrier protein] reductase I: fabI (EnteroDNA1_00847).
* L-Aspartate <=> Oxaloacetate. L-Aspartate + 2-Oxoglutarate <=> Oxaloacetate + L-Glutamate (R00355, EC 2.6.1.1). Catalysed by aspartate aminotransferase: aspC.
* Oxaloacetate <=> Phosphoenolpyruvate. ATP + Oxaloacetate <=> ADP + Phosphoenolpyruvate + CO2 (R00341, EC 4.1.1.49). Catalysed by phosphoenolpyruvate carboxykinase (ATP): pckA (EnteroDNA1_02449).
* Pyruvate <=> Phosphoenolpyruvate. ATP + Pyruvate + H2O <=> AMP + Phosphoenolpyruvate + Orthophosphate (R00199, EC 2.7.9.2). Catalysed by pyruvate, water dikinase: ppsA (EnteroDNA1_00269).
* Pyruvate <=> Acetyl-CoA. Pyruvate + CoA + NAD+ <=> Acetyl-CoA + CO2 + NADH + H+ (R00209, EC 1.2.1.104). Catalysed by pyruvate dehydrogenase E1 component: aceE (EnteroDNA1_03516); dihydrolipoyl dehydrogenase: lpdA; pyruvate dehydrogenase E2 component (dihydrolipoyllysine-residue acetyltransferase): aceF (EnteroDNA1_03517).
* Pyruvate <=> Acetyl-CoA. 2 Reduced ferredoxin + Acetyl-CoA + CO2 + 2 H+ <=> 2 Oxidized ferredoxin + Pyruvate + CoA (R01196, EC 1.2.7.1). Catalysed by pyruvate-ferredoxin/flavodoxin oxidoreductase: nifJ (EnteroDNA1_00794).
* 4-Coumarate <=> 4-Hydroxystyrene. 4-Coumarate <=> 4-Hydroxystyrene + CO2 (R02952, EC 4.1.1.102). Catalysed by flavin prenyltransferase: ubiX.
* Sinapyl alcohol <=> Syringyl lignin (R03919, EC 1.11.1.21). Catalysed by catalase-peroxidase: katG (EnteroDNA1_02656).
* Dopamine <=> 3,4-Dihydroxyphenylacetaldehyde. Dopamine + H2O + Oxygen <=> 3,4-Dihydroxyphenylacetaldehyde + Ammonia + Hydrogen peroxide (R04300, EC 1.4.3.21). Catalysed by primary-amine oxidase: maoA (EnteroDNA1_00463).
* L-Tyrosine <=> 3-(4-Hydroxyphenyl)pyruvate. L-Tyrosine + 2-Oxoglutarate <=> 3-(4-Hydroxyphenyl)pyruvate + L-Glutamate (R00734, EC 2.6.1.1, 2.6.1.57, 2.6.1.9). Catalysed by aspartate aminotransferase: aspC; histidinol-phosphate aminotransferase: hisC; aromatic-amino-acid transaminase: tyrB.
* Coniferyl alcohol <=> Guaiacyl lignin (R02596, EC 1.11.1.21). Catalysed by catalase-peroxidase: katG.
* 4-Coumaryl alcohol <=> p-Hydroxyphenyl lignin (R04007, EC 1.11.1.21). Catalysed by catalase-peroxidase: katG.
* Dimethylallyl diphosphate <=> tRNA containing 6-isopentenyladenosine. Dimethylallyl diphosphate + tRNA adenine <=> Diphosphate + tRNA containing 6-isopentenyladenosine (R01122, EC 2.5.1.75). Catalysed by tRNA dimethylallyltransferase: miaA (EnteroDNA1_03178).
* Menaquinone <=> Menaquinol. Menaquinone + H+ + NADH <=> Menaquinol + NAD+ (R02964, EC 1.6.5.2). Catalysed by NAD(P)H dehydrogenase (quinone): ywrO_1 (EnteroDNA1_00488); NAD(P)H dehydrogenase (quinone): wrbA (EnteroDNA1_00047); NAD(P)H dehydrogenase (quinone): qorB (EnteroDNA1_03208).
* Phylloquinol <=> Phylloquinone. Phylloquinone + NADH + H+ <=> Phylloquinol + NAD+ (R03816, EC 1.6.5.2). Catalysed by NAD(P)H dehydrogenase (quinone): ywrO_1; NAD(P)H dehydrogenase (quinone): wrbA; NAD(P)H dehydrogenase (quinone): qorB.
* Diacetyl <=> (S)-Acetoin. Diacetyl + NADH + H+ <=> (S)-Acetoin + NAD+ (R09078, EC 1.1.1.304). Catalysed by meso-butanediol dehydrogenase / (S,S)-butanediol dehydrogenase / diacetyl reductase: budC (EnteroDNA1_03879).
* L-Valine <=> 3-Methyl-2-oxobutanoic acid. L-Valine + Pyruvate <=> 3-Methyl-2-oxobutanoic acid + L-Alanine (R01215, EC 2.6.1.66). Catalysed by valine--pyruvate aminotransferase: avtA (EnteroDNA1_02932); alanine-synthesizing transaminase: alaA (EnteroDNA1_01471).
* 2-Oxoglutarate <=> Succinyl-CoA. 2-Oxoglutarate + CoA + NAD+ <=> Succinyl-CoA + CO2 + NADH + H+ (R08549, EC 1.2.1.105). Catalysed by 2-oxoglutarate dehydrogenase E1 component: sucA (EnteroDNA1_04015); dihydrolipoyl dehydrogenase: lpdA; 2-oxoglutarate dehydrogenase E2 component (dihydrolipoamide succinyltransferase): sucB (EnteroDNA1_04016).
* L-Glutamate <=> 2-Oxoglutarate. 2 L-Glutamate + NADP+ <=> L-Glutamine + 2-Oxoglutarate + NADPH + H+ (R00114, EC 1.4.1.13). Catalysed by glutamate synthase (NADPH) large chain: gltB (EnteroDNA1_02300); glutamate synthase (NADPH) small chain: gltD_2 (EnteroDNA1_02301).
* L-Glutamate <=> L-Glutamyl 5-phosphate. ATP + L-Glutamate <=> ADP + L-Glutamyl 5-phosphate (R00239, EC 2.7.2.11). Catalysed by glutamate 5-kinase: proB (EnteroDNA1_03637).
* L-Glutamate <=> N-Acetyl-L-glutamate. Acetyl-CoA + L-Glutamate <=> CoA + N-Acetyl-L-glutamate (R00259, EC 2.3.1.1). Catalysed by amino-acid N-acetyltransferase: argA (EnteroDNA1_01949).
* N-Acetyl-L-glutamate <=> N-Acetyl-L-glutamate 5-phosphate. ATP + N-Acetyl-L-glutamate <=> ADP + N-Acetyl-L-glutamate 5-phosphate (R02649, EC 2.7.2.8). Catalysed by acetylglutamate kinase: argB (EnteroDNA1_02649).
* L-Glutamate + L-Aspartate 4-semialdehyde <=> 2-Oxoglutarate + L-2,4-Diaminobutanoate (R06977, EC 2.6.1.76). Catalysed by diaminobutyrate-2-oxoglutarate transaminase: dat (EnteroDNA1_01343).
* Uroporphyrinogen I <=> Coproporphyrinogen I. Uroporphyrinogen I <=> Coproporphyrinogen I + 4 CO2 (R04972, EC 4.1.1.37). Catalysed by uroporphyrinogen decarboxylase: hemE.
* Heme <=> Heme O. Heme + H2O + trans,trans-Farnesyl diphosphate <=> Heme O + Diphosphate (R07411, EC 2.5.1.141). Catalysed by heme o synthase: cyoE (EnteroDNA1_03729).
* 3-Phospho-D-glycerate <=> 3-Phospho-D-glyceroyl phosphate. ATP + 3-Phospho-D-glycerate <=> ADP + 3-Phospho-D-glyceroyl phosphate (R01512, EC 2.7.2.3). Catalysed by phosphoglycerate kinase: pgk (EnteroDNA1_02025).
* L-Serine <=> O-Phospho-L-serine. O-Phospho-L-serine + H2O <=> L-Serine + Orthophosphate (R00582, EC 3.1.3.3). Catalysed by phosphoserine phosphatase: serB (EnteroDNA1_03408).
* O-Phospho-L-serine <=> 3-Phosphonooxypyruvate. O-Phospho-L-serine + 2-Oxoglutarate <=> 3-Phosphonooxypyruvate + L-Glutamate (R04173, EC 2.6.1.52). Catalysed by phosphoserine aminotransferase: serC (EnteroDNA1_04205).
* L-Serine <=> L-Cysteine. L-Serine + Hydrogen sulfide <=> L-Cysteine + H2O (R00891, EC 4.2.1.22). Catalysed by cystathionine beta-synthase: cbs (EnteroDNA1_00291).
* L-Serine <=> L-Cystathionine. L-Serine + L-Homocysteine <=> L-Cystathionine + H2O (R01290, EC 4.2.1.22). Catalysed by cystathionine beta-synthase: cbs.
* L-Cystathionine <=> L-Homocysteine. L-Cystathionine + H2O <=> L-Homocysteine + Ammonia + Pyruvate (R01286, EC 4.4.1.13). Catalysed by cysteine-S-conjugate beta-lyase: metC_2 (EnteroDNA1_02087); cysteine-S-conjugate beta-lyase: patB (EnteroDNA1_00350).
* L-Homocysteine <=> L-Methionine. 5-Methyltetrahydrofolate + L-Homocysteine <=> Tetrahydrofolate + L-Methionine (R00946, EC 2.1.1.13). Catalysed by 5-methyltetrahydrofolate--homocysteine methyltransferase: metH (EnteroDNA1_03011).
* 2-(2'-Methylthio)ethylmalic acid <=> 3-(2'-Methylthio)ethylmalic acid (R08620, EC 4.2.1.170). Catalysed by 3-isopropylmalate/(R)-2-methylmalate dehydratase large subunit: leuC.
* 2-Oxo-5-methylthiopentanoic acid <=> Homomethionine. 2-Oxo-5-methylthiopentanoic acid + L-Amino acid <=> Homomethionine + 2-Oxo acid (R08622, EC 2.6.1.-). Catalysed by branched-chain amino acid aminotransferase: ilvE.
* L-Homocysteine <=> L-Methionine. 5-Methyltetrahydropteroyltri-L-glutamate + L-Homocysteine <=> Tetrahydropteroyltri-L-glutamate + L-Methionine (R04405, EC 2.1.1.14). Catalysed by 5-methyltetrahydropteroyltriglutamate--homocysteine methyltransferase: xecA1 (EnteroDNA1_00519), metE_2 (EnteroDNA1_02577).
* L-Homocysteine <=> L-Methionine. S-Methyl-L-methionine + L-Homocysteine <=> 2 L-Methionine (R11063, EC 2.1.1.10). Catalysed by homocysteine S-methyltransferase: mmuM (EnteroDNA1_03665).
* D-Glycerate <=> 2-Phospho-D-glycerate. D-Glycerate + ATP <=> 2-Phospho-D-glycerate + ADP (R08572, EC 2.7.1.165). Catalysed by glycerate 2-kinase: garK (EnteroDNA1_01923).
* 2-Phospho-D-glycerate <=> Phosphoenolpyruvate. 2-Phospho-D-glycerate <=> Phosphoenolpyruvate + H2O (R00658, EC 4.2.1.11). Catalysed by enolase 1/2/3: eno (EnteroDNA1_01917).
* 2-Phospho-D-glycerate <=> 3-Phospho-D-glycerate (R01518, EC 5.4.2.11, 5.4.2.12). Catalysed by 2,3-bisphosphoglycerate-dependent phosphoglycerate mutase: gpmA (EnteroDNA1_04040); 2,3-bisphosphoglycerate-independent phosphoglycerate mutase: gpmI (EnteroDNA1_02906); 2,3-bisphosphoglycerate-dependent phosphoglycerate mutase: pspB_2 (EnteroDNA1_03417).
* Ammonia <=> L-Glutamine. L-Glutamine + H2O <=> L-Glutamate + Ammonia (R00256, EC 3.5.1.2, 6.3.5.5). Catalysed by glutaminase: glsA2 (EnteroDNA1_00614); carbamoyl-phosphate synthase large subunit: carB; carbamoyl-phosphate synthase small subunit: carA.
* L-Proline <=> (S)-1-Pyrroline-5-carboxylate. L-Proline + NAD+ <=> (S)-1-Pyrroline-5-carboxylate + NADH + H+ (R01248, EC 1.5.1.2). Catalysed by pyrroline-5-carboxylate reductase: proC (EnteroDNA1_03687).
* L-Proline <=> (S)-1-Pyrroline-5-carboxylate. L-Proline + NADP+ <=> (S)-1-Pyrroline-5-carboxylate + NADPH + H+ (R01251, EC 1.5.1.2). Catalysed by pyrroline-5-carboxylate reductase: proC.
* L-Proline <=> (S)-1-Pyrroline-5-carboxylate. L-Proline + Quinone <=> (S)-1-Pyrroline-5-carboxylate + Hydroquinone (R01253, EC 1.5.5.2). Catalysed by RHH-type transcriptional regulator, proline utilization regulon repressor / proline dehydrogenase / delta 1-pyrroline-5-carboxylate dehydrogenase: putA (EnteroDNA1_00058).
* ATP + Glycerol <=> ADP + sn-Glycerol 3-phosphate (R00847, EC 2.7.1.30). Catalysed by glycerol kinase: glpK (EnteroDNA1_02671).
* ATP + Glycerone <=> ADP + Glycerone phosphate (R01011, EC 2.7.1.29). Catalysed by glycerone kinase: dhaK (EnteroDNA1_02297).
* Phosphatidate <=> CDP-diacylglycerol. CDP-diacylglycerol + H2O <=> CMP + Phosphatidate (R01797, EC 3.6.1.26). Catalysed by CDP-diacylglycerol pyrophosphatase: cdh (EnteroDNA1_02678).
* CDP-diacylglycerol <=> Phosphatidylserine. CDP-diacylglycerol + L-Serine <=> CMP + Phosphatidylserine (R01800, EC 2.7.8.8). Catalysed by CDP-diacylglycerol---serine O-phosphatidyltransferase: pssA (EnteroDNA1_01707).
* Phosphatidylserine <=> Phosphatidylethanolamine. Phosphatidylserine <=> Phosphatidylethanolamine + CO2 (R02055, EC 4.1.1.65). Catalysed by phosphatidylserine decarboxylase: psd (EnteroDNA1_03167).
* 1,2-Diacyl-sn-glycerol <=> Phosphatidate. ATP + 1,2-Diacyl-sn-glycerol <=> ADP + Phosphatidate (R02240, EC 2.7.1.107). Catalysed by diacylglycerol kinase (ATP): dgkA (EnteroDNA1_03064).
* Phosphatidylcholine <=> (9Z,12Z,15Z)-Octadecatrienoic acid. Phosphatidylcholine + H2O <=> 1-Acyl-sn-glycero-3-phosphocholine + (9Z,12Z,15Z)-Octadecatrienoic acid (R07859, EC 3.1.1.4). Catalysed by phospholipase A1/A2: pldA (EnteroDNA1_02585).
* Phosphatidylcholine <=> (9Z,12Z,15Z)-Octadecatrienoic acid. Phosphatidylcholine + H2O <=> 2-Acyl-sn-glycero-3-phosphocholine + (9Z,12Z,15Z)-Octadecatrienoic acid (R07860, EC 3.1.1.32). Catalysed by phospholipase A1/A2: pldA.
* ADP <=> ATP. ATP + NDP <=> ADP + Nucleoside triphosphate (R00331, EC 2.7.4.6). Catalysed by nucleoside-diphosphate kinase: ndk (EnteroDNA1_01649).
* L-Glutamate 5-semialdehyde <=> L-Glutamyl 5-phosphate. L-Glutamate 5-semialdehyde + Orthophosphate + NADP+ <=> L-Glutamyl 5-phosphate + NADPH + H+ (R03313, EC 1.2.1.41). Catalysed by glutamate-5-semialdehyde dehydrogenase: proA_2 (EnteroDNA1_03638).
* N-Acetyl-L-glutamate 5-semialdehyde <=> N-Acetyl-L-glutamate 5-phosphate. N-Acetyl-L-glutamate 5-semialdehyde + Orthophosphate + NADP+ <=> N-Acetyl-L-glutamate 5-phosphate + NADPH + H+ (R03443, EC 1.2.1.38). Catalysed by N-acetyl-gamma-glutamyl-phosphate reductase: argC (EnteroDNA1_02650).
* L-Ornithine <=> Putrescine. L-Ornithine <=> Putrescine + CO2 (R00670, EC 4.1.1.17). Catalysed by ornithine decarboxylase: speF (EnteroDNA1_03997).
* N-Methylputrescine <=> 1-Methylpyrrolinium. N-Methylputrescine + Oxygen + H+ <=> 1-Methylpyrrolinium + Hydrogen peroxide + Ammonia (R04027, EC 1.4.3.21). Catalysed by primary-amine oxidase: maoA.
* sn-Glycerol 3-phosphate <=> Glycerone phosphate. sn-Glycerol 3-phosphate + NAD+ <=> Glycerone phosphate + NADH + H+ (R00842, EC 1.1.1.94). Catalysed by glycerol-3-phosphate dehydrogenase (NAD(P)+): gpsA (EnteroDNA1_02910).
* sn-Glycerol 3-phosphate <=> Glycerone phosphate. sn-Glycerol 3-phosphate + NADP+ <=> Glycerone phosphate + NADPH + H+ (R00844, EC 1.1.1.94). Catalysed by glycerol-3-phosphate dehydrogenase (NAD(P)+): gpsA.
* sn-Glycerol 3-phosphate <=> 1-Acyl-sn-glycerol 3-phosphate. sn-Glycerol 3-phosphate + Acyl-CoA <=> 1-Acyl-sn-glycerol 3-phosphate + CoA (R00851, EC 2.3.1.15). Catalysed by glycerol-3-phosphate O-acyltransferase: plsB (EnteroDNA1_03063).
* 2-Polyprenyl-6-methoxyphenol <=> 2-Polyprenyl-6-methoxy-1,4-benzoquinone. 2-Polyprenyl-6-methoxyphenol + Oxygen <=> 2-Polyprenyl-6-methoxy-1,4-benzoquinone + H2O (R08773, EC 1.14.13.-). Catalysed by 2-octaprenyl-6-methoxyphenol hydroxylase: ubiH.
* 2-Polyprenyl-3-methyl-6-methoxy-1,4-benzoquinone <=> 2-Polyprenyl-3-methyl-5-hydroxy-6-methoxy-1,4-benzoquinone. 2-Polyprenyl-3-methyl-6-methoxy-1,4-benzoquinone + Reduced acceptor + Oxygen <=> 2-Polyprenyl-3-methyl-5-hydroxy-6-methoxy-1,4-benzoquinone + Acceptor + H2O (R08775, EC 1.14.13.-). Catalysed by 3-demethoxyubiquinol 3-hydroxylase: ubiF.
* D-Fructose 6-phosphate <=> D-Fructose 1,6-bisphosphate. ATP + D-Fructose 6-phosphate <=> ADP + D-Fructose 1,6-bisphosphate (R00756, EC 2.7.1.11). Catalysed by 6-phosphofructokinase 1: pfkA (EnteroDNA1_02680); 6-phosphofructokinase 2: pfkB (EnteroDNA1_00239).
* D-Fructose 1,6-bisphosphate <=> Glycerone phosphate + D-Glyceraldehyde 3-phosphate (R01068, EC 4.1.2.13). Catalysed by fructose-bisphosphate aldolase, class II: fbaA_1 (EnteroDNA1_02024), fbaA_2 (EnteroDNA1_03110); fructose-bisphosphate aldolase, class I: fbaB (EnteroDNA1_01334).
* D-Glyceraldehyde 3-phosphate <=> Glycerone phosphate (R01015, EC 5.3.1.1). Catalysed by triosephosphate isomerase (TIM): tpiA (EnteroDNA1_02676).
* D-Glyceraldehyde 3-phosphate + D-Fructose 6-phosphate <=> D-Erythrose 4-phosphate + D-Xylulose 5-phosphate. D-Fructose 6-phosphate + D-Glyceraldehyde 3-phosphate <=> D-Erythrose 4-phosphate + D-Xylulose 5-phosphate (R01067, EC 2.2.1.1). Catalysed by transketolase: tktB (EnteroDNA1_01579).
* D-Glyceraldehyde 3-phosphate + Sedoheptulose 7-phosphate <=> D-Xylulose 5-phosphate + D-Ribose 5-phosphate. Sedoheptulose 7-phosphate + D-Glyceraldehyde 3-phosphate <=> D-Ribose 5-phosphate + D-Xylulose 5-phosphate (R01641, EC 2.2.1.1). Catalysed by transketolase: tktB.
* D-Ribose 5-phosphate <=> 5-Phospho-alpha-D-ribose 1-diphosphate. ATP + D-Ribose 5-phosphate <=> AMP + 5-Phospho-alpha-D-ribose 1-diphosphate (R01049, EC 2.7.6.1). Catalysed by ribose-phosphate pyrophosphokinase: prs (EnteroDNA1_00974).
* D-Ribose 5-phosphate <=> D-Ribulose 5-phosphate (R01056, EC 5.3.1.6). Catalysed by ribose 5-phosphate isomerase A: rpiA (EnteroDNA1_02019).
* D-Fructose 6-phosphate <=> D-Fructose 1,6-bisphosphate. D-Fructose 1,6-bisphosphate + H2O <=> D-Fructose 6-phosphate + Orthophosphate (R00762, EC 3.1.3.11). Catalysed by fructose-1,6-bisphosphatase II: glpX (EnteroDNA1_02672); fructose-1,6-bisphosphatase I: fbp (EnteroDNA1_03229).
* 2-Oxoadipate <=> Glutaryl-CoA. 2-Oxoadipate + CoA + NAD+ <=> Glutaryl-CoA + CO2 + NADH + H+ (R01933, EC 1.2.1.-). Catalysed by dihydrolipoyl dehydrogenase: lpdA; 2-oxoglutarate dehydrogenase E2 component (dihydrolipoamide succinyltransferase): sucB.
* Indole <=> L-Tryptophan. L-Serine + Indole <=> L-Tryptophan + H2O (R00674, EC 4.2.1.20). Catalysed by tryptophan synthase alpha chain: trpA.
* S-Adenosyl-L-methionine <=> S-Adenosylmethioninamine. S-Adenosyl-L-methionine + H+ <=> S-Adenosylmethioninamine + CO2 (R00178, EC 4.1.1.50). Catalysed by S-adenosylmethionine decarboxylase: speD (EnteroDNA1_03523).
* Shikimate <=> 3-Dehydroshikimate. Shikimate + PQQ <=> 3-Dehydroshikimate + PQQH2 (R02415, EC 1.1.5.8). Catalysed by quinate dehydrogenase (quinone): quiA (EnteroDNA1_00556).
* L-Arginine <=> L-Citrulline. L-Arginine + H2O <=> L-Citrulline + Ammonia (R00552, EC 3.5.3.6). Catalysed by arginine deiminase: arcA_1 (EnteroDNA1_03260).
* L-Arginine <=> Agmatine. L-Arginine <=> Agmatine + CO2 (R00566, EC 4.1.1.19). Catalysed by arginine decarboxylase: speA (EnteroDNA1_02031).
* Agmatine <=> Putrescine. Agmatine + H2O <=> Putrescine + Urea (R01157, EC 3.5.3.11). Catalysed by agmatinase: speB (EnteroDNA1_02030).
* Prephenate <=> 3-(4-Hydroxyphenyl)pyruvate. Prephenate + NAD+ <=> 3-(4-Hydroxyphenyl)pyruvate + CO2 + NADH + H+ (R01728, EC 1.3.1.12). Catalysed by chorismate mutase / prephenate dehydrogenase: tyrA.
* Isocitrate <=> Oxalosuccinate. Isocitrate + NADP+ <=> Oxalosuccinate + NADPH + H+ (R01899, EC 1.1.1.42). Catalysed by isocitrate dehydrogenase: icd (EnteroDNA1_00173).
* Oxalosuccinate <=> 2-Oxoglutarate. Oxalosuccinate <=> 2-Oxoglutarate + CO2 (R00268, EC 1.1.1.42). Catalysed by isocitrate dehydrogenase: icd.
* (S)-Malate <=> Fumarate. (S)-Malate <=> Fumarate + H2O (R01082, EC 4.2.1.2). Catalysed by fumarate hydratase, class II: fumC (EnteroDNA1_00359).
* D-Glucose 1-phosphate <=> alpha-D-Glucose 6-phosphate (R00959, EC 5.4.2.2). Catalysed by phosphoglucomutase: pgm (EnteroDNA1_03995).
* alpha-D-Glucose 6-phosphate <=> beta-D-Glucose 6-phosphate (R02739, EC 5.3.1.9). Catalysed by glucose-6-phosphate isomerase: pgi (EnteroDNA1_03019).
* beta-D-Glucose 6-phosphate <=> D-Glucono-1,5-lactone 6-phosphate. beta-D-Glucose 6-phosphate + NADP+ <=> D-Glucono-1,5-lactone 6-phosphate + NADPH + H+ (R02736, EC 1.1.1.363, 1.1.1.49). Catalysed by glucose-6-phosphate 1-dehydrogenase: zwf (EnteroDNA1_01093).
* D-Glucono-1,5-lactone 6-phosphate <=> 6-Phospho-D-gluconate. D-Glucono-1,5-lactone 6-phosphate + H2O <=> 6-Phospho-D-gluconate (R02035, EC 3.1.1.31). Catalysed by 6-phosphogluconolactonase: pgl_1 (EnteroDNA1_03242), pgl_2 (EnteroDNA1_04052).
* 6-Phospho-D-gluconate <=> D-Ribulose 5-phosphate. 6-Phospho-D-gluconate + NADP+ <=> D-Ribulose 5-phosphate + CO2 + NADPH + H+ (R01528, EC 1.1.1.44). Catalysed by 6-phosphogluconate dehydrogenase: gnd (EnteroDNA1_01283).
* 6-Phospho-D-gluconate <=> D-Ribulose 5-phosphate. 6-Phospho-D-gluconate + NAD+ <=> D-Ribulose 5-phosphate + CO2 + NADH + H+ (R10221, EC 1.1.1.343). Catalysed by 6-phosphogluconate dehydrogenase: gnd.
* beta-D-Glucose 6-phosphate <=> D-Glucono-1,5-lactone 6-phosphate. beta-D-Glucose 6-phosphate + NAD+ <=> D-Glucono-1,5-lactone 6-phosphate + NADH + H+ (R10907, EC 1.1.1.363). Catalysed by glucose-6-phosphate 1-dehydrogenase: zwf.
* alpha-D-Glucose 6-phosphate <=> beta-D-Fructose 6-phosphate (R02740, EC 5.3.1.9). Catalysed by glucose-6-phosphate isomerase: pgi.
* alpha-D-Glucose 6-phosphate <=> D-Fructose 6-phosphate (R13199, EC 5.3.1.9). Catalysed by glucose-6-phosphate isomerase: pgi.
* D-Glucose 1-phosphate <=> D-Glucose 6-phosphate (R08639, EC 5.4.2.2). Catalysed by phosphoglucomutase: pgm.
* D-Glucose 6-phosphate <=> D-Glucose. ATP + D-Glucose <=> ADP + D-Glucose 6-phosphate (R00299, EC 2.7.1.2). Catalysed by glucokinase: glk (EnteroDNA1_01538).
* D-Gluconic acid <=> 6-Phospho-D-gluconate. ATP + D-Gluconic acid <=> ADP + 6-Phospho-D-gluconate (R01737, EC 2.7.1.12). Catalysed by gluconokinase: gntK (EnteroDNA1_03061).
* D-Glucose <=> D-Glucono-1,5-lactone. D-Glucose + Ubiquinone <=> D-Glucono-1,5-lactone + Ubiquinol (R06620, EC 1.1.5.2). Catalysed by quinoprotein glucose dehydrogenase: gcd (EnteroDNA1_03527).
* D-Glucose 6-phosphate <=> D-Fructose 6-phosphate (R00771, EC 5.3.1.9). Catalysed by glucose-6-phosphate isomerase: pgi.
* 1D-myo-Inositol 3-phosphate <=> myo-Inositol. 1D-myo-Inositol 3-phosphate + H2O <=> myo-Inositol + Orthophosphate (R01187, EC 3.1.3.25). Catalysed by myo-inositol-1(or 4)-monophosphatase: suhB (EnteroDNA1_01667).
* myo-Inositol <=> 2,4,6/3,5-Pentahydroxycyclohexanone. myo-Inositol + NAD+ <=> 2,4,6/3,5-Pentahydroxycyclohexanone + NADH + H+ (R01183, EC 1.1.1.18). Catalysed by myo-inositol 2-dehydrogenase / D-chiro-inositol 1-dehydrogenase: idhA (EnteroDNA1_01629).
* Starch <=> D-Glucose 1-phosphate. Starch + Orthophosphate <=> Amylose + D-Glucose 1-phosphate (R02111, EC 2.4.1.1). Catalysed by glycogen phosphorylase: malP_1 (EnteroDNA1_02463), malP_2 (EnteroDNA1_02469); 4-alpha-glucanotransferase: malQ (EnteroDNA1_02462).
* Starch <=> Maltose + Dextrin. Starch <=> Dextrin + Maltose (R02112, EC 3.2.1.1). Catalysed by maltose alpha-D-glucosyltransferase / alpha-amylase: treS (EnteroDNA1_00564).
* Maltodextrin <=> Maltose. Maltodextrin + H2O <=> Maltose (R11262, EC 3.2.1.1). Catalysed by maltose alpha-D-glucosyltransferase / alpha-amylase: treS.
* alpha,alpha-Trehalose <=> D-Glucose. alpha,alpha-Trehalose + H2O <=> 2 D-Glucose (R00010, EC 3.2.1.28). Catalysed by alpha,alpha-trehalase: treA_1 (EnteroDNA1_01026), treF (EnteroDNA1_02527).
* L-Homoserine <=> O-Succinyl-L-homoserine. Succinyl-CoA + L-Homoserine <=> CoA + O-Succinyl-L-homoserine (R01777, EC 2.3.1.46). Catalysed by homoserine O-succinyltransferase/O-acetyltransferase: metA (EnteroDNA1_03006).
* O-Succinyl-L-homoserine <=> Succinate + L-Cystathionine. O-Succinyl-L-homoserine + L-Cysteine <=> L-Cystathionine + Succinate (R03260, EC 2.5.1.48). Catalysed by cystathionine gamma-synthase: metB (EnteroDNA1_02659).
* Succinate <=> Succinyl-CoA. ATP + Succinate + CoA <=> ADP + Orthophosphate + Succinyl-CoA (R00405, EC 6.2.1.5). Catalysed by succinyl-CoA synthetase alpha subunit: sucD_2 (EnteroDNA1_04018); succinyl-CoA synthetase beta subunit: sucC (EnteroDNA1_04017).
* Succinate <=> Fumarate. Quinone + Succinate <=> Hydroquinone + Fumarate (R02164, EC 1.3.5.1). Catalysed by succinate dehydrogenase flavoprotein subunit: sdhA (EnteroDNA1_04013); succinate dehydrogenase iron-sulfur subunit: sdhB (EnteroDNA1_04014); succinate dehydrogenase membrane anchor subunit: sdhD (EnteroDNA1_04012); succinate dehydrogenase flavoprotein subunit: frdA (EnteroDNA1_03164); succinate dehydrogenase iron-sulfur subunit: frdB (EnteroDNA1_03163); succinate dehydrogenase subunit C: frdC (EnteroDNA1_03162); succinate dehydrogenase subunit D: frdD (EnteroDNA1_03161).
* L-Threonine <=> Glycine. L-Threonine <=> Glycine + Acetaldehyde (R00751, EC 4.1.2.48). Catalysed by threonine aldolase: ltaE (EnteroDNA1_04167).
* Fe-coproporphyrin III <=> Coproporphyrin III. Fe-coproporphyrin III + 2 H+ <=> Coproporphyrin III + Fe2+ (R11329, EC 4.99.1.9). Catalysed by protoporphyrin/coproporphyrin ferrochelatase: hemH.
* Aminofructose 6-phosphate <=> Iminoerythrose 4-phosphate. Aminofructose 6-phosphate + D-Ribose 5-phosphate <=> Iminoerythrose 4-phosphate + Sedoheptulose 7-phosphate (R06590, EC 2.2.1.1). Catalysed by transketolase: tktB.
* Cadaverine <=> 5-Aminopentanal. Cadaverine + H2O + Oxygen <=> 5-Aminopentanal + Ammonia + Hydrogen peroxide (R06740, EC 1.4.3.21). Catalysed by primary-amine oxidase: maoA.
* IMP <=> 1-(5'-Phosphoribosyl)-5-formamido-4-imidazolecarboxamide. IMP + H2O <=> 1-(5'-Phosphoribosyl)-5-formamido-4-imidazolecarboxamide (R01127, EC 3.5.4.10). Catalysed by phosphoribosylaminoimidazolecarboxamide formyltransferase / IMP cyclohydrolase: purH (EnteroDNA1_03001).
* Xanthosine 5'-phosphate <=> Xanthine. Xanthosine 5'-phosphate + Diphosphate <=> Xanthine + 5-Phospho-alpha-D-ribose 1-diphosphate (R02142, EC 2.4.2.22, 2.4.2.8). Catalysed by hypoxanthine phosphoribosyltransferase: hpt (EnteroDNA1_03528); xanthine phosphoribosyltransferase: gpt (EnteroDNA1_03633).
* Xanthosine 5'-phosphate <=> Xanthosine. Xanthosine 5'-phosphate + H2O <=> Xanthosine + Orthophosphate (R02719, EC 3.1.3.5). Catalysed by 5'-nucleotidase: nagD (EnteroDNA1_03981); 5'/3'-nucleotidase: surE (EnteroDNA1_01897); 5'-nucleotidase / UDP-sugar diphosphatase: yfkN_1 (EnteroDNA1_03791).
* Xanthosine <=> Xanthine. Xanthosine + Orthophosphate <=> Xanthine + alpha-D-Ribose 1-phosphate (R02297, EC 2.4.2.1). Catalysed by purine-nucleoside phosphorylase: deoD (EnteroDNA1_03405).
* L-Asparagine <=> L-Aspartate. ATP + L-Aspartate + Ammonia <=> AMP + Diphosphate + L-Asparagine (R00483, EC 6.3.1.1). Catalysed by aspartate--ammonia ligase: asnA (EnteroDNA1_02748).
* L-Asparagine <=> L-Aspartate. L-Asparagine + H2O <=> L-Aspartate + Ammonia (R00485, EC 3.5.1.1). Catalysed by L-asparaginase: ansA (EnteroDNA1_00198); L-asparaginase / beta-aspartyl-peptidase: iaaA (EnteroDNA1_04120).
* Sulfate <=> Adenylyl sulfate. ATP + Sulfate <=> Diphosphate + Adenylyl sulfate (R00529, EC 2.7.7.4). Catalysed by sulfate adenylyltransferase subunit 1: cysN (EnteroDNA1_01904); sulfate adenylyltransferase subunit 2: cysD (EnteroDNA1_01905).
* L-Asparagine <=> L-Aspartate. ATP + L-Aspartate + L-Glutamine + H2O <=> AMP + Diphosphate + L-Asparagine + L-Glutamate (R00578, EC 6.3.5.4). Catalysed by asparagine synthase (glutamine-hydrolysing): asnB (EnteroDNA1_03980).
* N-Acetylornithine <=> L-Ornithine. N-Acetylornithine + H2O <=> Acetate + L-Ornithine (R00669, EC 3.5.1.16). Catalysed by acetylornithine deacetylase: argE (EnteroDNA1_02651).
* Ethanol <=> Acetaldehyde. Ethanol + NADP+ <=> Acetaldehyde + NADPH + H+ (R00746, EC 1.1.1.2). Catalysed by alcohol/geraniol dehydrogenase (NADP+): ahr (EnteroDNA1_02296).
* Ethanol <=> Acetaldehyde. Ethanol + NAD+ <=> Acetaldehyde + NADH + H+ (R00754, EC 1.1.1.1). Catalysed by S-(hydroxymethyl)glutathione dehydrogenase / alcohol dehydrogenase: frmA (EnteroDNA1_00554); acetaldehyde dehydrogenase / alcohol dehydrogenase: adhE (EnteroDNA1_00934).
* 5-Phosphoribosylamine <=> 5-Phospho-alpha-D-ribose 1-diphosphate. 5-Phosphoribosylamine + Diphosphate + L-Glutamate <=> L-Glutamine + 5-Phospho-alpha-D-ribose 1-diphosphate + H2O (R01072, EC 2.4.2.14). Catalysed by amidophosphoribosyltransferase: purF (EnteroDNA1_01498).
* L-Leucine <=> 4-Methyl-2-oxopentanoate. L-Leucine + 2-Oxoglutarate <=> 4-Methyl-2-oxopentanoate + L-Glutamate (R01090, EC 2.6.1.42). Catalysed by branched-chain amino acid aminotransferase: ilvE.
* alpha-D-Glucose <=> beta-D-Glucose (R01602, EC 5.1.3.3). Catalysed by aldose 1-epimerase: galM (EnteroDNA1_04041).
* beta-D-Glucose <=> beta-D-Glucose 6-phosphate. ATP + beta-D-Glucose <=> ADP + beta-D-Glucose 6-phosphate (R01600, EC 2.7.1.2). Catalysed by glucokinase: glk.
* Apo-[acyl-carrier protein] <=> Acyl-carrier protein. CoA + Apo-[acyl-carrier protein] <=> Adenosine 3',5'-bisphosphate + Acyl-carrier protein (R01625, EC 2.7.8.7). Catalysed by holo-[acyl-carrier protein] synthase: acpS (EnteroDNA1_01687).
* alpha-D-Glucose <=> alpha-D-Glucose 6-phosphate. ATP + alpha-D-Glucose <=> ADP + alpha-D-Glucose 6-phosphate (R01786, EC 2.7.1.2). Catalysed by glucokinase: glk.
* (S)-3-Hydroxybutanoyl-CoA <=> Acetoacetyl-CoA. (S)-3-Hydroxybutanoyl-CoA + NAD+ <=> Acetoacetyl-CoA + NADH + H+ (R01975, EC 1.1.1.35). Catalysed by 3-hydroxyacyl-CoA dehydrogenase / enoyl-CoA hydratase / 3-hydroxybutyryl-CoA epimerase: fadJ (EnteroDNA1_01519); 3-hydroxyacyl-CoA dehydrogenase / enoyl-CoA hydratase / 3-hydroxybutyryl-CoA epimerase / enoyl-CoA isomerase: fadB (EnteroDNA1_02562).
* N-Acetylornithine <=> N-Acetyl-L-glutamate 5-semialdehyde. N-Acetylornithine + 2-Oxoglutarate <=> N-Acetyl-L-glutamate 5-semialdehyde + L-Glutamate (R02283, EC 2.6.1.11). Catalysed by acetylornithine/N-succinyldiaminopimelate aminotransferase: argD (EnteroDNA1_02422).
* Prunasin <=> Mandelonitrile. Prunasin + H2O <=> Mandelonitrile + D-Glucose (R02558, EC 3.2.1.21). Catalysed by beta-glucosidase: bglX_2.
* (R,R)-Butane-2,3-diol <=> (R)-Acetoin. (R,R)-Butane-2,3-diol + NAD+ <=> (R)-Acetoin + NADH + H+ (R02946, EC 1.1.1.4). Catalysed by meso-butanediol dehydrogenase / (S,S)-butanediol dehydrogenase / diacetyl reductase: budC.
* Prunasin <=> Amygdalin. Prunasin + D-Glucose <=> Amygdalin + H2O (R02985, EC 3.2.1.21). Catalysed by beta-glucosidase: bglX_2.
* (S)-3-Hydroxybutanoyl-CoA <=> Crotonoyl-CoA. (S)-3-Hydroxybutanoyl-CoA <=> Crotonoyl-CoA + H2O (R03026, EC 4.2.1.17). Catalysed by enoyl-CoA hydratase: paaF_1 (EnteroDNA1_00470); 3-hydroxyacyl-CoA dehydrogenase / enoyl-CoA hydratase / 3-hydroxybutyryl-CoA epimerase: fadJ; 3-hydroxyacyl-CoA dehydrogenase / enoyl-CoA hydratase / 3-hydroxybutyryl-CoA epimerase / enoyl-CoA isomerase: fadB.
* (S,S)-Butane-2,3-diol <=> (S)-Acetoin. (S,S)-Butane-2,3-diol + NAD+ <=> (S)-Acetoin + NADH + H+ (R03707, EC 1.1.1.76). Catalysed by meso-butanediol dehydrogenase / (S,S)-butanediol dehydrogenase / diacetyl reductase: budC.
* 5'-Phosphoribosylglycinamide <=> 5'-Phosphoribosyl-N-formylglycinamide. 10-Formyltetrahydrofolate + 5'-Phosphoribosylglycinamide <=> Tetrahydrofolate + 5'-Phosphoribosyl-N-formylglycinamide (R04325, EC 2.1.2.2). Catalysed by phosphoribosylglycinamide formyltransferase 1: purN (EnteroDNA1_01611).
* 5'-Phosphoribosyl-N-formylglycinamide <=> 2-(Formamido)-N1-(5'-phosphoribosyl)acetamidine. ATP + 5'-Phosphoribosyl-N-formylglycinamide + L-Glutamine + H2O <=> ADP + Orthophosphate + 2-(Formamido)-N1-(5'-phosphoribosyl)acetamidine + L-Glutamate (R04463, EC 6.3.5.3). Catalysed by phosphoribosylformylglycinamidine synthase: purL (EnteroDNA1_01679).
* 2-(Formamido)-N1-(5'-phosphoribosyl)acetamidine <=> Aminoimidazole ribotide. ATP + 2-(Formamido)-N1-(5'-phosphoribosyl)acetamidine <=> ADP + Orthophosphate + Aminoimidazole ribotide (R04208, EC 6.3.3.1). Catalysed by phosphoribosylformylglycinamidine cyclo-ligase: purM (EnteroDNA1_01610).
* Aminoimidazole ribotide <=> 5-Carboxyamino-1-(5-phospho-D-ribosyl)imidazole. ATP + Aminoimidazole ribotide + HCO3- <=> ADP + Orthophosphate + 5-Carboxyamino-1-(5-phospho-D-ribosyl)imidazole (R07404, EC 6.3.4.18). Catalysed by 5-(carboxyamino)imidazole ribonucleotide synthase: purK (EnteroDNA1_03807).
* 1-(5-Phospho-D-ribosyl)-5-amino-4-imidazolecarboxylate <=> 1-(5'-Phosphoribosyl)-5-amino-4-(N-succinocarboxamide)-imidazole. ATP + 1-(5-Phospho-D-ribosyl)-5-amino-4-imidazolecarboxylate + L-Aspartate <=> ADP + Orthophosphate + 1-(5'-Phosphoribosyl)-5-amino-4-(N-succinocarboxamide)-imidazole (R04591, EC 6.3.2.6). Catalysed by phosphoribosylaminoimidazole-succinocarboxamide synthase: purC (EnteroDNA1_01593).
* 1-(5'-Phosphoribosyl)-5-amino-4-(N-succinocarboxamide)-imidazole <=> 1-(5'-Phosphoribosyl)-5-amino-4-imidazolecarboxamide. 1-(5'-Phosphoribosyl)-5-amino-4-(N-succinocarboxamide)-imidazole <=> Fumarate + 1-(5'-Phosphoribosyl)-5-amino-4-imidazolecarboxamide (R04559, EC 4.3.2.2). Catalysed by adenylosuccinate lyase: purB (EnteroDNA1_00168).
* 1-(5'-Phosphoribosyl)-5-amino-4-imidazolecarboxamide <=> 1-(5'-Phosphoribosyl)-5-formamido-4-imidazolecarboxamide. 10-Formyltetrahydrofolate + 1-(5'-Phosphoribosyl)-5-amino-4-imidazolecarboxamide <=> Tetrahydrofolate + 1-(5'-Phosphoribosyl)-5-formamido-4-imidazolecarboxamide (R04560, EC 2.1.2.3). Catalysed by phosphoribosylaminoimidazolecarboxamide formyltransferase / IMP cyclohydrolase: purH.
* (2S,3S)-3-Hydroxy-2-methylbutanoyl-CoA <=> 2-Methylacetoacetyl-CoA. (2S,3S)-3-Hydroxy-2-methylbutanoyl-CoA + NAD+ <=> 2-Methylacetoacetyl-CoA + NADH + H+ (R04203, EC 1.1.1.35). Catalysed by 3-hydroxyacyl-CoA dehydrogenase / enoyl-CoA hydratase / 3-hydroxybutyryl-CoA epimerase: fadJ; 3-hydroxyacyl-CoA dehydrogenase / enoyl-CoA hydratase / 3-hydroxybutyryl-CoA epimerase / enoyl-CoA isomerase: fadB.
* (2S,3S)-3-Hydroxy-2-methylbutanoyl-CoA <=> 2-Methylbut-2-enoyl-CoA. (2S,3S)-3-Hydroxy-2-methylbutanoyl-CoA <=> 2-Methylbut-2-enoyl-CoA + H2O (R04204, EC 4.2.1.17). Catalysed by enoyl-CoA hydratase: paaF_1; 3-hydroxyacyl-CoA dehydrogenase / enoyl-CoA hydratase / 3-hydroxybutyryl-CoA epimerase: fadJ; 3-hydroxyacyl-CoA dehydrogenase / enoyl-CoA hydratase / 3-hydroxybutyryl-CoA epimerase / enoyl-CoA isomerase: fadB.
* 2-Octaprenyl-3-methyl-5-hydroxy-6-methoxy-1,4-benzoquinone <=> Ubiquinone-8. 2-Octaprenyl-3-methyl-5-hydroxy-6-methoxy-1,4-benzoquinone + S-Adenosyl-L-methionine <=> Ubiquinone-8 + S-Adenosyl-L-homocysteine (R05614, EC 2.1.1.64). Catalysed by 2-polyprenyl-6-hydroxyphenyl methylase / 3-demethylubiquinone-9 3-methyltransferase: ubiG_1.
* meso-2,3-Butanediol <=> (R)-Acetoin. meso-2,3-Butanediol + NAD+ <=> (R)-Acetoin + NADH + H+ (R10505, EC 1.1.1.-). Catalysed by meso-butanediol dehydrogenase / (S,S)-butanediol dehydrogenase / diacetyl reductase: budC.
* Links Sinigrin and Sinigrin-6-phosphate. Sinigrin + Protein N(pi)-phospho-L-histidine <=> Sinigrin-6-phosphate + Protein histidine (R13791, EC 2.7.1.-). Catalysed by beta-glucoside PTS system EIICBA component: bglF_1 (EnteroDNA1_01372).
* Sucrose <=> D-Fructose. Sucrose + H2O <=> D-Fructose + D-Glucose (R00801, EC 3.2.1.20, 3.2.1.26). Catalysed by alpha-glucosidase: malZ (EnteroDNA1_03701), yicI_2 (EnteroDNA1_04110); beta-fructofuranosidase: scrB (EnteroDNA1_00686).
* alpha,alpha'-Trehalose 6-phosphate <=> alpha,alpha-Trehalose. alpha,alpha'-Trehalose 6-phosphate + H2O <=> alpha,alpha-Trehalose + Orthophosphate (R02778, EC 3.1.3.12). Catalysed by trehalose 6-phosphate phosphatase: otsB (EnteroDNA1_01144).
* Enzyme N6-(dihydrolipoyl)lysine + NAD+ <=> Enzyme N6-(lipoyl)lysine + NADH + H+ (R07618, EC 1.8.1.4). Catalysed by dihydrolipoyl dehydrogenase: lpdA.

## Other genes on the map
* glpE (EnteroDNA1_02467): thiosulfate sulfurtransferase [K02439; EC 2.8.1.1]
* plsX (EnteroDNA1_00126): phosphate acyltransferase [K03621; EC 2.3.1.274]

## Modules complete in this genome
* Valine/isoleucine biosynthesis, pyruvate => valine / 2-oxobutanoate => isoleucine (M00019)
* Cysteine biosynthesis, serine => cysteine (M00021)
* Shikimate pathway, phosphoenolpyruvate + erythrose-4P => chorismate (M00022)
* Tryptophan biosynthesis, chorismate => tryptophan (M00023)
* Phenylalanine biosynthesis, chorismate => phenylpyruvate => phenylalanine (M00024)
* C10-C20 isoprenoid biosynthesis, bacteria (M00364)
* Histidine biosynthesis, PRPP => histidine (M00026)
* Glyoxylate cycle (M00012)
* Ubiquinone biosynthesis, prokaryotes, chorismate (+ polyprenyl-PP) => ubiquinol (M00117)
* Threonine biosynthesis, aspartate => homoserine => threonine (M00018)
* Heme biosynthesis, plants and bacteria, glutamate => heme (M00121)
* C5 isoprenoid biosynthesis, non-mevalonate pathway (M00096)
* Trehalose biosynthesis, D-glucose-1P => trehalose (M00565)
* Leucine biosynthesis, 2-oxoisovalerate => 2-oxoisocaproate (M00432)
